A KEGG organism pathway
Organism: Tarenaya hassleriana (spider flower) (Eukaryotes > Plants > Eudicots > Caper family)
Projected from a reference pathway through KEGG orthologs, so not all of it need apply to this organism.

[Reaction sequence 1]
Step 1: Pyruvate => (S)-2-Acetolactate. (S)-2-Acetolactate + CO2 <=> 2 Pyruvate (R00226, EC 2.2.1.6). Catalysed by acetolactate synthase I/II/III large subunit: 104818184, 104821520; acetolactate synthase I/III small subunit: 104802427, 104826181, 104827170.
Step 2: (S)-2-Acetolactate <=> 3-Hydroxy-3-methyl-2-oxobutanoic acid (R05071, EC 1.1.1.86). Catalysed by ketol-acid reductoisomerase: 104802252, 104802896.
Step 3: 3-Hydroxy-3-methyl-2-oxobutanoic acid => (R)-2,3-Dihydroxy-3-methylbutanoate. (R)-2,3-Dihydroxy-3-methylbutanoate + NADP+ <=> 3-Hydroxy-3-methyl-2-oxobutanoic acid + NADPH + H+ (R04440, EC 1.1.1.86). Catalysed by ketol-acid reductoisomerase: 104802252, 104802896.
- Alternative to steps 2-3: (S)-2-Acetolactate => (R)-2,3-Dihydroxy-3-methylbutanoate. (R)-2,3-Dihydroxy-3-methylbutanoate + NADP+ <=> (S)-2-Acetolactate + NADPH + H+ (R04439, EC 1.1.1.86). Catalysed by ketol-acid reductoisomerase: 104802252, 104802896.
Step 4: (R)-2,3-Dihydroxy-3-methylbutanoate => 3-Methyl-2-oxobutanoic acid. (R)-2,3-Dihydroxy-3-methylbutanoate <=> 3-Methyl-2-oxobutanoic acid + H2O (R04441, EC 4.2.1.9). Catalysed by dihydroxy-acid dehydratase: 104804817, 104808724.
Step 5: 3-Methyl-2-oxobutanoic acid <=> L-Valine. L-Valine + 2-Oxoglutarate <=> 3-Methyl-2-oxobutanoic acid + L-Glutamate (R01214, EC 2.6.1.42). Catalysed by branched-chain amino acid aminotransferase: 104798381, 104801908, 104808469, 104816769, 104820011, 104821218, 104826506.
Step 6: New starting compound: 2-Oxobutanoate => (S)-2-Aceto-2-hydroxybutanoate. Pyruvate + 2-Oxobutanoate <=> (S)-2-Aceto-2-hydroxybutanoate + CO2 (R08648, EC 2.2.1.6). Catalysed by acetolactate synthase I/II/III large subunit: 104818184, 104821520; acetolactate synthase I/III small subunit: 104802427, 104826181, 104827170.
Step 7: (S)-2-Aceto-2-hydroxybutanoate <=> (R)-3-Hydroxy-3-methyl-2-oxopentanoate (R05069, EC 1.1.1.86). Catalysed by ketol-acid reductoisomerase: 104802252, 104802896.
Step 8: (R)-3-Hydroxy-3-methyl-2-oxopentanoate => (R)-2,3-Dihydroxy-3-methylpentanoate. (R)-2,3-Dihydroxy-3-methylpentanoate + NADP+ <=> (R)-3-Hydroxy-3-methyl-2-oxopentanoate + NADPH + H+ (R05068, EC 1.1.1.86). Catalysed by ketol-acid reductoisomerase: 104802252, 104802896.
Step 9: (R)-2,3-Dihydroxy-3-methylpentanoate => (S)-3-Methyl-2-oxopentanoic acid. (R)-2,3-Dihydroxy-3-methylpentanoate <=> (S)-3-Methyl-2-oxopentanoic acid + H2O (R05070, EC 4.2.1.9). Catalysed by dihydroxy-acid dehydratase: 104804817, 104808724.
Step 10: (S)-3-Methyl-2-oxopentanoic acid <=> L-Isoleucine. L-Isoleucine + 2-Oxoglutarate <=> (S)-3-Methyl-2-oxopentanoic acid + L-Glutamate (R02199, EC 2.6.1.42). Catalysed by branched-chain amino acid aminotransferase: 104798381, 104801908, 104808469, 104816769, 104820011, 104821218, 104826506.

[Reaction sequence 2]
Step 1: Oxaloacetate + Acetyl-CoA => Citrate. Citrate + CoA <=> Acetyl-CoA + H2O + Oxaloacetate (R00351, EC 2.3.3.1). Catalysed by citrate synthase: 104802267, 104803095, 104817150.
Step 2: Citrate => Isocitrate. Citrate <=> cis-Aconitate + H2O (R01325, EC 4.2.1.3). Catalysed by aconitate hydratase: 104804279, 104806229, 104808872. Then: Isocitrate <=> cis-Aconitate + H2O (R01900, EC 4.2.1.3). Catalysed by aconitate hydratase: 104804279, 104806229, 104808872. Alternatively: Citrate <=> Isocitrate (R01324, EC 4.2.1.3). Catalysed by aconitate hydratase: 104804279, 104806229, 104808872.
Step 3: Isocitrate => 2-Oxoglutarate. Isocitrate + NADP+ <=> Oxalosuccinate + NADPH + H+ (R01899, EC 1.1.1.42). Catalysed by isocitrate dehydrogenase: 104805654, 104822121, 104822397, 104823828. Then: Oxalosuccinate <=> 2-Oxoglutarate + CO2 (R00268, EC 1.1.1.42). Catalysed by isocitrate dehydrogenase: 104805654, 104822121, 104822397, 104823828. Alternatively: Isocitrate + NADP+ <=> 2-Oxoglutarate + CO2 + NADPH + H+ (R00267, EC 1.1.1.42). Catalysed by isocitrate dehydrogenase: 104805654, 104822121, 104822397, 104823828. Alternatively: Isocitrate + NAD+ <=> 2-Oxoglutarate + CO2 + NADH + H+ (R00709, EC 1.1.1.41). Catalysed by isocitrate dehydrogenase (NAD+): 104807399, 104807435, 104816340, 104819681, 104823237, 104826907.

[Reaction sequence 3]
Step 1: L-Glutamate => N-Acetyl-L-glutamate. Acetyl-CoA + L-Glutamate <=> CoA + N-Acetyl-L-glutamate (R00259, EC 2.3.1.1). Catalysed by glutamate N-acetyltransferase / amino-acid N-acetyltransferase: 104815237; amino-acid N-acetyltransferase: 104804210.
Step 2: N-Acetyl-L-glutamate => N-Acetyl-L-glutamate 5-phosphate. ATP + N-Acetyl-L-glutamate <=> ADP + N-Acetyl-L-glutamate 5-phosphate (R02649, EC 2.7.2.8). Catalysed by acetylglutamate kinase: 104802261.
Step 3: N-Acetyl-L-glutamate 5-phosphate => N-Acetyl-L-glutamate 5-semialdehyde. N-Acetyl-L-glutamate 5-semialdehyde + Orthophosphate + NADP+ <=> N-Acetyl-L-glutamate 5-phosphate + NADPH + H+ (R03443, EC 1.2.1.38). Catalysed by N-acetyl-gamma-glutamyl-phosphate reductase: 104814570.
Step 4: N-Acetyl-L-glutamate 5-semialdehyde => N-Acetylornithine. N-Acetylornithine + 2-Oxoglutarate <=> N-Acetyl-L-glutamate 5-semialdehyde + L-Glutamate (R02283, EC 2.6.1.11). Catalysed by acetylornithine aminotransferase: 104812451, 104813578.
Step 5: N-Acetylornithine => L-Ornithine. N-Acetylornithine + H2O <=> Acetate + L-Ornithine (R00669, EC 3.5.1.14, 3.5.1.16). Catalysed by acetylornithine deacetylase: 104827763; aminoacylase: 104817223, 104824731. Alternatively: N-Acetylornithine + L-Glutamate <=> L-Ornithine + N-Acetyl-L-glutamate (R02282, EC 2.3.1.35). Catalysed by glutamate N-acetyltransferase / amino-acid N-acetyltransferase: 104815237.

[Reaction sequence 4]
Step 1: 3-Methyl-2-oxobutanoic acid + Acetyl-CoA => alpha-Isopropylmalate. alpha-Isopropylmalate + CoA <=> Acetyl-CoA + 3-Methyl-2-oxobutanoic acid + H2O (R01213, EC 2.3.3.13). Catalysed by 2-isopropylmalate synthase: 104809691, 104813896, 104818358, 104818365.
Step 2: alpha-Isopropylmalate => (2R,3S)-3-Isopropylmalate. alpha-Isopropylmalate <=> 2-Isopropylmaleate + H2O (R03968, EC 4.2.1.33). Catalysed by 3-isopropylmalate/(R)-2-methylmalate dehydratase large subunit: 104808742, 104821631; 3-isopropylmalate/(R)-2-methylmalate dehydratase small subunit: 104803472, 104824129. Then: (2R,3S)-3-Isopropylmalate <=> 2-Isopropylmaleate + H2O (R04001, EC 4.2.1.33). Catalysed by 3-isopropylmalate/(R)-2-methylmalate dehydratase large subunit: 104808742, 104821631; 3-isopropylmalate/(R)-2-methylmalate dehydratase small subunit: 104803472, 104824129.
Step 3: (2R,3S)-3-Isopropylmalate => 4-Methyl-2-oxopentanoate. (2R,3S)-3-Isopropylmalate + NAD+ <=> (2S)-2-Isopropyl-3-oxosuccinate + NADH + H+ (R04426, EC 1.1.1.85). Catalysed by 3-isopropylmalate dehydrogenase: 104808191, 104812454. Then: 4-Methyl-2-oxopentanoate + CO2 <=> (2S)-2-Isopropyl-3-oxosuccinate (R01652). Non-enzymatic.

[Reaction sequence 5 (genes listed for only part of it)]
Step 1: Pyruvate => (R)-2-Methylmalate. Reaction R07399. No gene is listed for this step.
Step 2: (R)-2-Methylmalate => 2-Methylmaleate. (R)-2-Methylmalate <=> 2-Methylmaleate + H2O (R03896, EC 4.2.1.35). Catalysed by 3-isopropylmalate/(R)-2-methylmalate dehydratase large subunit: 104808742, 104821631; 3-isopropylmalate/(R)-2-methylmalate dehydratase small subunit: 104803472, 104824129.
Step 3: 2-Methylmaleate => D-erythro-3-Methylmalate. 2-Methylmaleate + H2O <=> D-erythro-3-Methylmalate (R03898, EC 4.2.1.35). Catalysed by 3-isopropylmalate/(R)-2-methylmalate dehydratase large subunit: 104808742, 104821631; 3-isopropylmalate/(R)-2-methylmalate dehydratase small subunit: 104803472, 104824129.
Step 4: D-erythro-3-Methylmalate => 2-Oxobutanoate. 2-Oxobutanoate + CO2 + NADH + H+ <=> D-erythro-3-Methylmalate + NAD+ (R00994, EC 1.1.1.85). Catalysed by 3-isopropylmalate dehydrogenase: 104808191, 104812454.

[Further reactions]
- L-Aspartate => 4-Phospho-L-aspartate. ATP + L-Aspartate <=> ADP + 4-Phospho-L-aspartate (R00480, EC 2.7.2.4). Catalysed by aspartate kinase: 104807352, 104825579.
- 4-Phospho-L-aspartate => L-Aspartate 4-semialdehyde. L-Aspartate 4-semialdehyde + Orthophosphate + NADP+ <=> 4-Phospho-L-aspartate + NADPH + H+ (R02291, EC 1.2.1.11). Catalysed by aspartate-semialdehyde dehydrogenase: 104805088, 104824123.
- 2-Oxoglutarate <=> L-Glutamate. L-Alanine + 2-Oxoglutarate <=> Pyruvate + L-Glutamate (R00258, EC 2.6.1.2). Catalysed by alanine transaminase: 104812273; glutamate--glyoxylate aminotransferase: 104822983.
- Links 2-Oxoglutarate + L-Phenylalanine and L-Glutamate + Phenylpyruvate. L-Phenylalanine + 2-Oxoglutarate <=> Phenylpyruvate + L-Glutamate (R00694, EC 2.6.1.1). Catalysed by aspartate aminotransferase, chloroplastic: 104804501; aspartate aminotransferase, cytoplasmic: 104799079, 104808487; aspartate aminotransferase, mitochondrial: 104799572, 104800835, 104806627.
- Links 2-Oxoglutarate + L-Tyrosine and L-Glutamate + 3-(4-Hydroxyphenyl)pyruvate. L-Tyrosine + 2-Oxoglutarate <=> 3-(4-Hydroxyphenyl)pyruvate + L-Glutamate (R00734, EC 2.6.1.1). Catalysed by aspartate aminotransferase, chloroplastic: 104804501; aspartate aminotransferase, cytoplasmic: 104799079, 104808487; aspartate aminotransferase, mitochondrial: 104799572, 104800835, 104806627.
- 2-Oxoglutarate => Succinyl-CoA. 2-Oxoglutarate + CoA + NAD+ <=> Succinyl-CoA + CO2 + NADH + H+ (R08549, EC 1.2.1.105). Catalysed by 2-oxoglutarate dehydrogenase E1 component: 104798368, 104807485; dihydrolipoyl dehydrogenase: 104818858, 104820298, 104820322, 104821792; 2-oxoglutarate dehydrogenase E2 component (dihydrolipoamide succinyltransferase): 104811617, 104813428, 104818702.
- 2-Oxoadipate => Glutaryl-CoA. 2-Oxoadipate + CoA + NAD+ <=> Glutaryl-CoA + CO2 + NADH + H+ (R01933, EC 1.2.1.-). Catalysed by dihydrolipoyl dehydrogenase: 104818858, 104820298, 104820322, 104821792; 2-oxoglutarate dehydrogenase E2 component (dihydrolipoamide succinyltransferase): 104811617, 104813428, 104818702.
- Pyruvate => Acetyl-CoA. Pyruvate + CoA + NAD+ <=> Acetyl-CoA + CO2 + NADH + H+ (R00209, EC 1.2.1.104). Catalysed by pyruvate dehydrogenase E1 component subunit alpha: 104801350, 104808849, 104819639, 104822067, 104825902; pyruvate dehydrogenase E1 component subunit beta: 104808262, 104812671, 104814305, 104825031, 104825476; dihydrolipoyl dehydrogenase: 104818858, 104820298, 104820322, 104821792; pyruvate dehydrogenase E2 component (dihydrolipoyllysine-residue acetyltransferase): 104805952, 104810360, 104813373, 104822773, 104823502, 104825703.
- 3-Methyl-2-oxobutanoic acid => 2-Methylpropanoyl-CoA. 3-Methyl-2-oxobutanoic acid + CoA + NAD+ <=> 2-Methylpropanoyl-CoA + CO2 + NADH + H+ (R01210, EC 1.2.1.25). Catalysed by 2-oxoisovalerate dehydrogenase E1 component subunit alpha: 104812058, 104818428; 2-oxoisovalerate dehydrogenase E1 component subunit beta: 104810316, 104822695; dihydrolipoyl dehydrogenase: 104818858, 104820298, 104820322, 104821792; 2-oxoisovalerate dehydrogenase E2 component (dihydrolipoyl transacylase): 104818913.
- 2-Oxobutanoate <=> (S)-2-Aminobutanoate. (S)-2-Aminobutanoate + 2-Oxoglutarate <=> 2-Oxobutanoate + L-Glutamate (R10991, EC 2.6.1.42). Catalysed by branched-chain amino acid aminotransferase: 104798381, 104801908, 104808469, 104816769, 104820011, 104821218, 104826506.
- 2-Oxobutanoate <=> (S)-2-Aminobutanoate. L-Alanine + 2-Oxobutanoate <=> Pyruvate + (S)-2-Aminobutanoate (R10992, EC 2.6.1.44). Catalysed by alanine-glyoxylate transaminase / (R)-3-amino-2-methylpropionate-pyruvate transaminase: 104806625, 104807714, 104816171, 104823364.
- (S)-3-Methyl-2-oxopentanoic acid => (S)-2-Methylbutanoyl-CoA. (S)-3-Methyl-2-oxopentanoic acid + CoA + NAD+ <=> (S)-2-Methylbutanoyl-CoA + CO2 + NADH + H+ (R03171, EC 1.2.1.25). Catalysed by 2-oxoisovalerate dehydrogenase E1 component subunit alpha: 104812058, 104818428; 2-oxoisovalerate dehydrogenase E1 component subunit beta: 104810316, 104822695; dihydrolipoyl dehydrogenase: 104818858, 104820298, 104820322, 104821792; 2-oxoisovalerate dehydrogenase E2 component (dihydrolipoyl transacylase): 104818913.
- Oxaloacetate <=> L-Aspartate. L-Aspartate + 2-Oxoglutarate <=> Oxaloacetate + L-Glutamate (R00355, EC 2.6.1.1). Catalysed by aspartate aminotransferase, chloroplastic: 104804501; aspartate aminotransferase, cytoplasmic: 104799079, 104808487; aspartate aminotransferase, mitochondrial: 104799572, 104800835, 104806627.
- alpha-Isopropylmalate => (2R,3S)-3-Isopropylmalate. (2R,3S)-3-Isopropylmalate <=> alpha-Isopropylmalate (R10170, EC 4.2.1.33). Catalysed by 3-isopropylmalate/(R)-2-methylmalate dehydratase large subunit: 104808742, 104821631; 3-isopropylmalate/(R)-2-methylmalate dehydratase small subunit: 104803472, 104824129.
- (2R,3S)-3-Isopropylmalate => 4-Methyl-2-oxopentanoate. (2R,3S)-3-Isopropylmalate + NAD+ <=> 4-Methyl-2-oxopentanoate + CO2 + NADH + H+ (R10052, EC 1.1.1.85). Catalysed by 3-isopropylmalate dehydrogenase: 104808191, 104812454.
- 4-Methyl-2-oxopentanoate <=> L-Leucine. L-Leucine + 2-Oxoglutarate <=> 4-Methyl-2-oxopentanoate + L-Glutamate (R01090, EC 2.6.1.42). Catalysed by branched-chain amino acid aminotransferase: 104798381, 104801908, 104808469, 104816769, 104820011, 104821218, 104826506.
- 4-Methyl-2-oxopentanoate => 3-Methylbutanoyl-CoA. 4-Methyl-2-oxopentanoate + CoA + NAD+ <=> 3-Methylbutanoyl-CoA + CO2 + NADH + H+ (R01651, EC 1.2.1.25). Catalysed by 2-oxoisovalerate dehydrogenase E1 component subunit alpha: 104812058, 104818428; 2-oxoisovalerate dehydrogenase E1 component subunit beta: 104810316, 104822695; dihydrolipoyl dehydrogenase: 104818858, 104820298, 104820322, 104821792; 2-oxoisovalerate dehydrogenase E2 component (dihydrolipoyl transacylase): 104818913.
- L-Alanine <=> Pyruvate. L-Alanine + Glyoxylate <=> Pyruvate + Glycine (R00369, EC 2.6.1.44). Catalysed by alanine-glyoxylate transaminase / (R)-3-amino-2-methylpropionate-pyruvate transaminase: 104806625, 104807714, 104816171, 104823364; alanine-glyoxylate transaminase / serine-glyoxylate transaminase / serine-pyruvate transaminase: 104826484; glutamate--glyoxylate aminotransferase: 104822983.
- L-Tryptophan => Indole-3-acetaldehyde oxime. L-Tryptophan + 2 [Reduced NADPH---hemoprotein reductase] + 2 Oxygen <=> Indole-3-acetaldehyde oxime + 2 [Oxidized NADPH---hemoprotein reductase] + CO2 + 3 H2O (R08160, EC 1.14.14.156). Catalysed by tryptophan N-monooxygenase: 104804164, 104807687; tryptophan N-monooxygenase: 104824879.
- Indole-3-acetaldehyde oxime => S-(Indolylmethylthiohydroximoyl)-L-cysteine. Indole-3-acetaldehyde oxime + L-Cysteine + NADPH + Oxygen + H+ <=> S-(Indolylmethylthiohydroximoyl)-L-cysteine + NADP+ + 2 H2O (R08168, EC 1.14.14.45). Catalysed by aromatic aldoxime N-monooxygenase: 104806926.
- S-(Indolylmethylthiohydroximoyl)-L-cysteine => Indolylmethylthiohydroximate. S-(Indolylmethylthiohydroximoyl)-L-cysteine + H2O <=> Indolylmethylthiohydroximate + Pyruvate + Ammonia (R08170, EC 4.4.1.-). Catalysed by S-alkyl-thiohydroximate lyase SUR1: 104804052.
- Indolylmethylthiohydroximate => Indolylmethyl-desulfoglucosinolate. Indolylmethylthiohydroximate + UDP-glucose <=> Indolylmethyl-desulfoglucosinolate + UDP (R08164, EC 2.4.1.195). Catalysed by N-hydroxythioamide S-beta-glucosyltransferase: 104822955, 104822956.
- 2-(2'-Methylthio)ethylmalic acid <=> 3-(2'-Methylthio)ethylmalic acid (R08620, EC 4.2.1.170). Catalysed by 3-isopropylmalate/(R)-2-methylmalate dehydratase large subunit: 104808742, 104821631.
- Links 2-Oxo-5-methylthiopentanoic acid and Homomethionine. 2-Oxo-5-methylthiopentanoic acid + L-Amino acid <=> Homomethionine + 2-Oxo acid (R08622, EC 2.6.1.-). Catalysed by branched-chain amino acid aminotransferase: 104798381, 104801908, 104808469, 104816769, 104820011, 104821218, 104826506.
- 4-Methylthiobutanaldoxime => S-(4-Methylthiobutylthiohydroximoyl)-L-cysteine. 4-Methylthiobutanaldoxime + L-Cysteine + [Reduced NADPH---hemoprotein reductase] + Oxygen <=> S-(4-Methylthiobutylthiohydroximoyl)-L-cysteine + [Oxidized NADPH---hemoprotein reductase] + 2 H2O (R08666, EC 1.14.14.43). Catalysed by (methylthio)alkanaldoxime N-monooxygenase: 104806927, 104813171, 104822821.
- S-(4-Methylthiobutylthiohydroximoyl)-L-cysteine => 4-Methylthiobutylthiohydroximate. S-(4-Methylthiobutylthiohydroximoyl)-L-cysteine + H2O <=> 4-Methylthiobutylthiohydroximate + Pyruvate + Ammonia (R08667, EC 4.4.1.-). Catalysed by S-alkyl-thiohydroximate lyase SUR1: 104804052.
- 4-Methylthiobutylthiohydroximate => 3-Methylthiopropyl-desulfoglucosinolate. 4-Methylthiobutylthiohydroximate + UDP-glucose <=> 3-Methylthiopropyl-desulfoglucosinolate + UDP (R08668, EC 2.4.1.195). Catalysed by N-hydroxythioamide S-beta-glucosyltransferase: 104822955, 104822956.
- 2-(3'-Methylthio)propylmalic acid <=> 3-(3'-Methylthio)propylmalic acid (R08624, EC 4.2.1.170). Catalysed by 3-isopropylmalate/(R)-2-methylmalate dehydratase large subunit: 104808742, 104821631.
- Links 2-Oxo-6-methylthiohexanoic acid and Dihomomethionine. 2-Oxo-6-methylthiohexanoic acid + L-Amino acid <=> Dihomomethionine + 2-Oxo acid (R08626, EC 2.6.1.-). Catalysed by branched-chain amino acid aminotransferase: 104798381, 104801908, 104808469, 104816769, 104820011, 104821218, 104826506.
- 2-(4'-Methylthio)butylmalic acid <=> 3-(4'-Methylthio)butylmalic acid (R08628, EC 4.2.1.170). Catalysed by 3-isopropylmalate/(R)-2-methylmalate dehydratase large subunit: 104808742, 104821631.
- 2-(5'-Methylthio)pentylmalic acid <=> 3-(5'-Methylthio)pentylmalic acid (R08634, EC 4.2.1.170). Catalysed by 3-isopropylmalate/(R)-2-methylmalate dehydratase large subunit: 104808742, 104821631.
- 2-(6'-Methylthio)hexylmalic acid <=> 3-(6'-Methylthio)hexylmalic acid (R08641, EC 4.2.1.170). Catalysed by 3-isopropylmalate/(R)-2-methylmalate dehydratase large subunit: 104808742, 104821631.
- 2-(7'-Methylthio)heptylmalic acid <=> 3-(7'-Methylthio)heptylmalic acid (R08645, EC 4.2.1.170). Catalysed by 3-isopropylmalate/(R)-2-methylmalate dehydratase large subunit: 104808742, 104821631.
- L-Phenylalanine => (E)-Phenylacetaldoxime. L-Phenylalanine + 2 Oxygen + 2 [Reduced NADPH---hemoprotein reductase] <=> (E)-Phenylacetaldoxime + 2 [Oxidized NADPH---hemoprotein reductase] + CO2 + 3 H2O (R09578, EC 1.14.14.40). Catalysed by phenylalanine N-monooxygenase: 104816511.
- (E)-Phenylacetaldoxime => S-(Phenylacetothiohydroximoyl)-L-cysteine. (E)-Phenylacetaldoxime + L-Cysteine + NADPH + Oxygen + H+ <=> S-(Phenylacetothiohydroximoyl)-L-cysteine + NADP+ + 2 H2O (R10670, EC 1.14.14.45). Catalysed by aromatic aldoxime N-monooxygenase: 104806926.
- S-(Phenylacetothiohydroximoyl)-L-cysteine => Phenylacetothiohydroximate. S-(Phenylacetothiohydroximoyl)-L-cysteine + H2O <=> Phenylacetothiohydroximate + Pyruvate + Ammonia (R08654, EC 4.4.1.-). Catalysed by S-alkyl-thiohydroximate lyase SUR1: 104804052.
- Phenylacetothiohydroximate => Benzyl-desulfoglucosinolate. UDP-glucose + Phenylacetothiohydroximate <=> UDP + Desulfoglucotropeolin (R03213, EC 2.4.1.195). Catalysed by N-hydroxythioamide S-beta-glucosyltransferase: 104822955, 104822956.
- (E)-4-Hydroxyphenylacetaldoxime => S-(Hydroxyphenylacetothiohydroximoyl)-L-cysteine. (E)-4-Hydroxyphenylacetaldehyde oxime + L-Cysteine + NADPH + Oxygen + H+ <=> S-(Hydroxyphenylacetothiohydroximoyl)-L-cysteine + NADP+ + 2 H2O (R10672, EC 1.14.14.45). Catalysed by aromatic aldoxime N-monooxygenase: 104806926.
- S-(Hydroxyphenylacetothiohydroximoyl)-L-cysteine => p-Hydroxyphenylacetothiohydroximate. S-(Hydroxyphenylacetothiohydroximoyl)-L-cysteine + H2O <=> p-Hydroxyphenylacetothiohydroximate + Pyruvate + Ammonia (R08660, EC 4.4.1.-). Catalysed by S-alkyl-thiohydroximate lyase SUR1: 104804052.

The pathway described above: 2-Oxocarboxylic acid metabolism - Tarenaya hassleriana (spider flower)
KEGG pathway thj01210
Class: Pathway map

[Modules complete in this genome]
- Valine/isoleucine biosynthesis, pyruvate => valine / 2-oxobutanoate => isoleucine (M00019)
- Ornithine biosynthesis, glutamate => ornithine (M00028)
- Citrate cycle, first carbon oxidation, oxaloacetate => 2-oxoglutarate (M00010)
- Leucine biosynthesis, 2-oxoisovalerate => 2-oxoisocaproate (M00432)
- Pyruvate oxidation, pyruvate => acetyl-CoA (M00307)
